# Cardiolipin Biosynthesis CL(18:2(9Z,12Z)/22:5(7Z,10Z,13Z,16Z,19Z)/22:5(4Z,7Z,10Z,13Z,16Z)/18:2(9Z,12Z)) (SMP0094991, PW096012)

Organism: Rattus norvegicus
Category: Metabolic

## Reactions and transport
1. NADH + Dihydroxyacetone phosphate + Hydrogen Ion => NAD + Glycerol 3-phosphate; catalyst: Glycerol-3-phosphate dehydrogenase [NAD(+)], cytoplasmic (Gpd1l)
2. Linoleoyl-CoA + Glycerol 3-phosphate => Coenzyme A + LPA(18:2(9Z,12Z)/0:0); catalyst: Glycerol-3-phosphate acyltransferase 2, mitochondrial (Gpat2)
3. Clupanodonoyl-CoA + LPA(18:2(9Z,12Z)/0:0) => Coenzyme A + PA(18:2(9Z,12Z)/22:5(7Z,10Z,13Z,16Z,19Z)); catalyst: 1-acylglycerol-3-phosphate O-acyltransferase 1
4. Transport: PA(18:2(9Z,12Z)/22:5(7Z,10Z,13Z,16Z,19Z)) [Mitochondrial Outer Membrane] => PA(18:2(9Z,12Z)/22:5(7Z,10Z,13Z,16Z,19Z)) [Mitochondrial Inner Membrane]
5. PA(18:2(9Z,12Z)/22:5(7Z,10Z,13Z,16Z,19Z)) + Cytidine triphosphate => CDP-DG(18:2(9Z,12Z)/22:5(7Z,10Z,13Z,16Z,19Z)) + Pyrophosphate; catalyst: Phosphatidate cytidylyltransferase (Cds2); EC 2.7.7.41
6. CDP-DG(18:2(9Z,12Z)/22:5(7Z,10Z,13Z,16Z,19Z)) + Glycerol 3-phosphate => Cytidine monophosphate + PGP(18:2(9Z,12Z)/22:5(7Z,10Z,13Z,16Z,19Z)); catalyst: CDP-diacylglycerol--glycerol-3-phosphate 3-phosphatidyltransferase (Pgs1); EC 2.7.8.5
7. Water + PGP(18:2(9Z,12Z)/22:5(7Z,10Z,13Z,16Z,19Z)) => PG(18:2(9Z,12Z)/22:5(7Z,10Z,13Z,16Z,19Z)) + Phosphate; catalyst: Phosphatidylglycerophosphatase and protein-tyrosine phosphatase 1 (Ptpmt1)
8. PG(18:2(9Z,12Z)/22:5(7Z,10Z,13Z,16Z,19Z)) + CDP-DG(22:5(4Z,7Z,10Z,13Z,16Z)/18:2(9Z,12Z)) => Cytidine monophosphate + CL(18:2(9Z,12Z)/22:5(7Z,10Z,13Z,16Z,19Z)/22:5(4Z,7Z,10Z,13Z,16Z)/18:2(9Z,12Z)); catalyst: Cardiolipin synthase (CMP-forming) (Crls1)

## Linked pathways
Glycolysis via Dihydroxyacetone phosphate

## Proteins
Phosphatidate cytidylyltransferase (Cds2, G3V8W2); Phosphatidylglycerophosphatase and protein-tyrosine phosphatase 1 (Ptpmt1, G3V7B6); CDP-diacylglycerol--glycerol-3-phosphate 3-phosphatidyltransferase (Pgs1, D4A5W8); Cardiolipin synthase (CMP-forming) (Crls1, Q5U2V5); Glycerol-3-phosphate dehydrogenase [NAD(+)] (Gpd1l, D3ZAP9); Glycerol-3-phosphate acyltransferase 2, mitochondrial (Gpat2, D3ZI76); 1-acylglycerol-3-phosphate O-acyltransferase 1

## Metabolites
CDP-DG(18:2(9Z,12Z)/22:5(7Z,10Z,13Z,16Z,19Z)); CDP-DG(22:5(4Z,7Z,10Z,13Z,16Z)/18:2(9Z,12Z)); CL(18:2(9Z,12Z)/22:5(7Z,10Z,13Z,16Z,19Z)/22:5(4Z,7Z,10Z,13Z,16Z)/18:2(9Z,12Z)); Clupanodonoyl-CoA; Coenzyme A; Cytidine monophosphate; Cytidine triphosphate; Dihydroxyacetone phosphate; Glycerol 3-phosphate; Hydrogen Ion; LPA(18:2(9Z,12Z)/0:0); Linoleoyl-CoA; NAD; NADH; PA(18:2(9Z,12Z)/22:5(7Z,10Z,13Z,16Z,19Z)); PG(18:2(9Z,12Z)/22:5(7Z,10Z,13Z,16Z,19Z)); PGP(18:2(9Z,12Z)/22:5(7Z,10Z,13Z,16Z,19Z)); Phosphate; Pyrophosphate; Water

## Description
Cardiolipin (CL) is an important component of the inner mitochondrial membrane where it constitutes about 20% of the total lipid composition. It is essential for the optimal function of numerous enzymes that are involved in mitochondrial energy metabolism (Wikipedia). Cardiolipin biosynthesis occurs mainly in the mitochondria, but there also exists an alternative synthesis route for CDP-diacylglycerol that takes place in the endoplasmic reticulum. This second route may supplement this pathway. All membrane-localized enzymes are coloured dark green in the image. First, dihydroxyacetone phosphate (or glycerone phosphate) from glycolysis is used by the cytosolic enzyme glycerol-3-phosphate dehydrogenase [NAD(+)] to synthesize sn-glycerol 3-phosphate. Second, the mitochondrial outer membrane enzyme glycerol-3-phosphate acyltransferase esterifies an acyl-group to the sn-1 position of sn-glycerol 3-phosphate to form 1-acyl-sn-glycerol 3-phosphate (lysophosphatidic acid or LPA). Third, the enzyme 1-acyl-sn-glycerol-3-phosphate acyltransferase converts LPA into phosphatidic acid (PA or 1,2-diacyl-sn-glycerol 3-phosphate) by esterifying an acyl-group to the sn-2 position of the glycerol backbone. PA is then transferred to the inner mitochondrial membrane to continue cardiolipin synthesis. Fourth, magnesium-dependent phosphatidate cytidylyltransferase catalyzes the conversion of PA into CDP-diacylglycerol. Fifth, CDP-diacylglycerol--glycerol-3-phosphate 3-phosphatidyltransferase synthesizes phosphatidylglycerophosphate (PGP). Sixth, phosphatidylglycerophosphatase and protein-tyrosine phosphatase dephosphorylates PGP to form phosphatidylglycerol (PG). Last, cardiolipin synthase catalyzes the synthesis of cardiolipin by transferring a phosphatidyl group from a second CDP-diacylglycerol to PG. It requires a divalent metal cation cofactor.